Pyruvate metabolism in Parascardovia denticolens DSM 10105 JCM 12538
Subsystem of EMBL GEMs Parascardovia denticolens DSM 10105 JCM 12538, a genome-scale metabolic model of Parascardovia denticolens DSM 10105 JCM 12538. It holds 6 reactions and 7 genes.
The model file names no subsystems; reactions are grouped by the subsystem or pathway that their identifiers have in BiGG, VMH, KEGG or MetaCyc, so a group may be only a fragment of its pathway.

1. Acetaldehyde dehydrogenase (acetylating) (ACALD), EC 1.2.1.10
   Acetaldehyde + CoA + NAD+ <-> Acetyl-CoA + H+ + NADH  (cytosol)
   Genes: WP_036737368.1

2. Phosphotransacetylase (PTAr), EC 2.3.1.8
   Acetyl-CoA + Phosphate <-> Acetyl phosphate + CoA  (cytosol)
   Genes: WP_006289089.1

3. Acetate kinase (ACKr), EC 2.7.2.15
   Acetate + ATP <-> Acetyl phosphate + ADP  (cytosol)
   Genes: WP_006289087.1 or WP_006289416.1

4. D-Lactaldehyde NAD+ oxidoreductase (glutathione-formylating) (LALDO)
   Reduced glutathione + D-Lactaldehyde + NAD+ <-> H+ + (R)-S-Lactoylglutathione + NADH  (cytosol)

5. Oxaloacetate decarboxylase (OAADC), EC 4.1.1.3
   H+ + Oxaloacetate -> CO2 + Pyruvate  (cytosol)
   Genes: WP_006289003.1

6. Pyruvate formate lyase (PFL), EC 2.3.1.54
   CoA + Pyruvate -> Acetyl-CoA + Formate  (cytosol)
   Genes: WP_006289262.1 or (WP_006289262.1 and WP_006291614.1)